Valine, leucine and isoleucine degradation in Pseudomonas aeruginosa (strain LESB58)
Subsystem of Path2Models BMID000000141243, a genome-scale metabolic model of Pseudomonas aeruginosa (strain LESB58). It holds 35 reactions and 70 genes.
The model assigns no subsystems; reactions are grouped by the KEGG pathway of their KEGG reaction, so a group may be only a fragment of its pathway. Arrows are two-way because the pipeline did not curate directions.

1. succinyl-CoA:acetoacetate CoA-transferase (MNXR3946_i), EC 2.8.3.5
   acetoacetate + succinyl-CoA(5-) <=> acetoacetyl-CoA(4-) + succinate(2-)  (intracellular)
   Genes: PLES_33231 or PLES_33241

2. Acetyl-CoA:acetyl-CoA C-acetyltransferase (MNXR341_i), EC 2.3.1.16, 2.3.1.9
   CoA + acetoacetyl-CoA(4-) <=> 2 acetyl-CoA(4-)  (intracellular)
   Genes: PLES_10521 or PLES_14451 or PLES_27411 or PLES_33221 or PLES_35931 or PLES_51701

3. (S)-3-hydroxy-3-methylglutaryl-CoA acetoacetate-lyase (acetyl-CoA-forming) (MNXR2984_i), EC 4.1.3.4
   acetoacetate + acetyl-CoA(4-) <=> (3S)-3-hydroxy-3-methylglutaryl-CoA(5-)  (intracellular)
   Genes: PLES_33121 or MetaCyc_GHJW_3355_MONOMER

4. (S)-3-Hydroxy-3-methylglutaryl-CoA hydro-lyase (trans-3-methylglutaconyl-CoA-forming) (MNXR31881_i), EC 4.2.1.18
   H2O + 3-methylglutaconyl-CoA <=> (3S)-3-hydroxy-3-methylglutaryl-CoA(5-)  (intracellular)
   Genes: PLES_33101 or MetaCyc_GHJW_3353_MONOMER

5. acetyl-CoA:propanoyl-CoA 2-C-acetyltransferase (MNXR342_i), EC 2.3.1.16, 2.3.1.9
   CoA + 2-methylacetoacetyl-CoA(4-) <=> acetyl-CoA(4-) + propionyl-CoA(4-)  (intracellular)
   Genes: PLES_16061 or PLES_20491 or PLES_21231

6. (S)-Methylmalonate semialdehyde:NAD+ oxidoreductase (CoA-propanoylating) (MNXR3609_i), EC 1.2.1.27
   CoA + NAD(+) + (S)-methylmalonate semialdehyde <=> NADH(2-) + CO(2) + propionyl-CoA(4-)  (intracellular)
   Genes: PLES_01311 or PLES_14631 or PLES_45961

7. R07603 (MNXR60447_i), EC 1.2.4.4
   2 H(+) + (S)-3-methyl-2-oxovalerate + Thiamine diphosphate <=> CO(2) + 2-Methyl-1-hydroxybutyl-TPP  (intracellular)
   Genes: PLES_30561 or PLES_30571 or PLES_26171 or PLES_30541 or PLES_30551 or PLES_37401 or PLES_52141

8. R07604 (MNXR60448_i), EC 1.2.4.4
   H(+) + [Dihydrolipoyllysine-residue (2-methylpropanoyl)transferase] S-(2-methylbutanoyl)dihydrolipoyllysine + Thiamine diphosphate <=> 2-Methyl-1-hydroxybutyl-TPP + Enzyme N6-(lipoyl)lysine  (intracellular)
   Genes: PLES_30561 or PLES_30571 or PLES_26171 or PLES_30541 or PLES_30551 or PLES_37401 or PLES_52141

9. enzyme N6-(dihydrolipoyl)lysine:NAD+ oxidoreductase (MNXR60456_i), EC 1.8.1.4
   H(+) + NADH(2-) + Enzyme N6-(lipoyl)lysine <=> dihydrolipoylprotein + NAD(+)  (intracellular)
   Genes: PLES_26171 or PLES_30541 or PLES_37401 or PLES_52141 or PLES_37411 or PLES_37421 or PLES_30551 or PLES_30561 or PLES_30571 or PLES_07751 or PLES_07761 or PLES_07771 or PLES_16431 or PLES_16441 or PLES_16451 or PLES_54041 or PLES_54051

10. (S)-2-methylbutanoyl-CoA:enzyme N6-(dihydrolipoyl)lysine S-(2-methylbutanoyl)transferase (MNXR59455_i), EC 2.3.1.168
   dihydrolipoylprotein + 2-methylbutanoyl-CoA <=> CoA + [Dihydrolipoyllysine-residue (2-methylpropanoyl)transferase] S-(2-methylbutanoyl)dihydrolipoyllysine  (intracellular)
   Genes: PLES_30551 or PLES_26171 or PLES_30541 or PLES_30561 or PLES_30571 or PLES_37401 or PLES_52141

11. 2-methylpropanoyl-CoA:enzyme N6-(dihydrolipoyl)lysine S-(2-methylpropanoyl)transferase (MNXR15106_i), EC 2.3.1.168
   dihydrolipoylprotein + isobutyryl-CoA <=> CoA + [Dihydrolipoyllysine-residue (2-methylpropanoyl)transferase] S-(2-methylpropanoyl)dihydrolipoyllysine  (intracellular)
   Genes: PLES_30551

12. R07600 (MNXR60444_i), EC 1.2.4.4
   H(+) + [Dihydrolipoyllysine-residue (2-methylpropanoyl)transferase] S-(2-methylpropanoyl)dihydrolipoyllysine + Thiamine diphosphate <=> 2-Methyl-1-hydroxypropyl-TPP + Enzyme N6-(lipoyl)lysine  (intracellular)
   Genes: PLES_30561 or PLES_30571

13. R07599 (MNXR60443_i), EC 1.2.4.4
   2 H(+) + 3-methyl-2-oxobutanoate + Thiamine diphosphate <=> CO(2) + 2-Methyl-1-hydroxypropyl-TPP  (intracellular)
   Genes: PLES_30561 or PLES_30571

14. R07601 (MNXR60445_i), EC 1.2.4.4
   2 H(+) + 4-methyl-2-oxopentanoate + Thiamine diphosphate <=> CO(2) + 3-Methyl-1-hydroxybutyl-TPP  (intracellular)
   Genes: PLES_30561 or PLES_30571

15. R07602 (MNXR60446_i), EC 1.2.4.4
   H(+) + [Dihydrolipoyllysine-residue (2-methylpropanoyl)transferase] S-(3-methylbutanoyl)dihydrolipoyllysine + Thiamine diphosphate <=> 3-Methyl-1-hydroxybutyl-TPP + Enzyme N6-(lipoyl)lysine  (intracellular)
   Genes: PLES_30561 or PLES_30571

16. 3-methylbutanoyl-CoA:enzyme N6-(dihydrolipoyl)lysine S-(3-methylbutanoyl)transferase (MNXR15557_i), EC 2.3.1.168
   dihydrolipoylprotein + isovaleryl-CoA <=> CoA + [Dihydrolipoyllysine-residue (2-methylpropanoyl)transferase] S-(3-methylbutanoyl)dihydrolipoyllysine  (intracellular)
   Genes: PLES_30551

17. (3R)-beta-leucine:NAD+ oxidoreductase(deaminating) (MNXR15507_i), EC 1.4.1.9
   H2O + (3R)-beta-leucine zwitterion + NAD(+) <=> H(+) + NADH(2-) + NH4(+) + 3-oxo-4-methylpentanoate  (intracellular)
   Genes: PLES_16421

18. L-leucine:NAD+ oxidoreductase (deaminating) (MNXR5732_i), EC 1.4.1.9
   H(+) + NADH(2-) + NH4(+) + 4-methyl-2-oxopentanoate <=> L-leucine zwitterion + H2O + NAD(+)  (intracellular)
   Genes: PLES_16421 or PLES_54021 or MetaCyc_GHJW_1660_MONOMER

19. L-Leucine:2-oxoglutarate aminotransferase (MNXR31792_i), EC 2.6.1.42, 2.6.1.6, 2.6.1.67
   4-methyl-2-oxopentanoate + L-glutamate <=> L-leucine zwitterion + 2-oxoglutarate  (intracellular)
   Genes: PLES_54021 or PLES_16421 or MetaCyc_GHJW_5491_MONOMER

20. L-Valine:2-oxoglutarate aminotransferase (MNXR32586_i), EC 2.6.1.42, 2.6.1.6
   3-methyl-2-oxobutanoate + L-glutamate <=> L-valine zwitterion + 2-oxoglutarate  (intracellular)
   Genes: PLES_54021 or PLES_16421 or PLES_22371 or MetaCyc_GHJW_5491_MONOMER

21. L-Isoleucine:2-oxoglutarate aminotransferase (MNXR31743_i), EC 2.6.1.42, 2.6.1.67
   2-oxoglutarate + L-isoleucine zwitterion <=> (S)-3-methyl-2-oxovalerate + L-glutamate  (intracellular)
   Genes: PLES_54021 or PLES_16421 or MetaCyc_GHJW_5491_MONOMER

22. L-Isoleucine:oxygen oxidoreductase (deaminating) (MNXR5949_i), EC 1.4.3.2
   H2O + L-isoleucine zwitterion + dioxygen <=> NH4(+) + hydrogen peroxide + (S)-3-methyl-2-oxovalerate  (intracellular)
   Genes: PLES_54021

23. L-Valine:NAD+ oxidoreductase(deaminating) (MNXR14818_i), EC 1.4.1.23, 1.4.1.9
   H(+) + NADH(2-) + NH4(+) + 3-methyl-2-oxobutanoate <=> L-valine zwitterion + H2O + NAD(+)  (intracellular)
   Genes: PLES_16421 or PLES_22371 or PLES_54021

24. 3-Hydroxy-2-methylpropanoate:NAD+ oxidoreductase (MNXR2960_i), EC 1.1.1.31, 1.1.1.35
   3-hydroxy-2-isobutyrate + NAD(+) <=> H(+) + NADH(2-) + (S)-methylmalonate semialdehyde  (intracellular)
   Genes: PLES_20481 or PLES_35921 or PLES_14641 or PLES_17531 or PLES_46001 or MetaCyc_GHJW_1482_MONOMER or MetaCyc_GHJW_1772_MONOMER or MetaCyc_GHJW_3801_MONOMER or MetaCyc_GHJW_4659_MONOMER

25. (S)-Methylmalonate semialdehyde:NAD+ oxidoreductase (MNXR15472_i), EC 1.2.1.3
   H2O + NAD(+) + (S)-methylmalonate semialdehyde <=> 2 H(+) + NADH(2-) + methylmalonate(2-)  (intracellular)
   Genes: PLES_09541 or PLES_33381 or PLES_42961 or PLES_52851

26. (2S,3S)-3-hydroxy-2-methylbutanoyl-CoA:NAD+ oxidoreductase (MNXR2909_i), EC 1.1.1.178, 1.1.1.35
   H(+) + NADH(2-) + 2-methylacetoacetyl-CoA(4-) <=> (2S,3S)-3-hydroxy-2-methylbutanoyl-CoA(4-) + NAD(+)  (intracellular)
   Genes: PLES_20481 or PLES_35921

27. (2S,3S)-3-Hydroxy-2-methylbutanoyl-CoA hydro-liase (MNXR1873_i), EC 4.2.1.17
   H2O + 2-methylbut-2-enoyl-CoA <=> (2S,3S)-3-hydroxy-2-methylbutanoyl-CoA(4-)  (intracellular)
   Genes: PLES_16341 or PLES_20481 or PLES_35061 or PLES_35811 or PLES_35921

28. L-Alanine:3-oxopropanoate aminotransferase (MNXR6030_i), EC 2.6.1.18
   L-alanine zwitterion + (S)-methylmalonate semialdehyde <=> (S)-3-aminoisobutyric acid zwitterion + pyruvate  (intracellular)
   Genes: PLES_01331 or PLES_57081

29. L-3-amino-isobutanoate:2-oxoglutarate aminotransferase (MNXR30457_i), EC 2.6.1.22
   2-oxoglutarate + (S)-3-aminoisobutyric acid zwitterion <=> L-glutamate + (S)-methylmalonate semialdehyde  (intracellular)
   Genes: MetaCyc_GHJW_263_MONOMER

30. 3-Methylcrotonoyl-CoA:carbon-dioxide ligase (ADP-forming) (MNXR35990_i), EC 6.4.1.4
   H(+) + ADP + phosphate + 3-methylglutaconyl-CoA <=> ATP + 3-methylbut-2-enoyl-CoA + bicarbonate  (intracellular)
   Genes: PLES_33091 or PLES_33111

31. 3-Hydroxyisopentyl-CoA hydro-lyase (MNXR5605_i), EC 4.2.1.17
   H2O + 3-methylbut-2-enoyl-CoA <=> 3-hydroxyisovaleryl-CoA  (intracellular)
   Genes: PLES_16341 or PLES_20481 or PLES_35061 or PLES_35811 or PLES_35921

32. 3-methylbutanoyl-CoA:(acceptor) 2,3-oxidoreductase (MNXR54968_i), EC 1.3.8.4, 1.3.8.7, 1.3.99.10, 1.3.99.3
   H(+) + isovaleryl-CoA + FAD <=> H(+) + FADH2 + 3-methylbut-2-enoyl-CoA  (intracellular)
   Genes: PLES_33081 or PLES_27441 or PLES_31011 or PLES_37931 or PLES_41341 or PLES_44371 or PLES_48141 or PLES_53821

33. (S)-3-Hydroxyisobutyryl-CoA hydro-lyase (MNXR32870_i), EC 4.2.1.17
   H2O + methacrylyl-CoA <=> (S)-3-hydroxyisobutyryl-CoA  (intracellular)
   Genes: PLES_16341 or PLES_20481 or PLES_35061 or PLES_35811 or PLES_35921

34. 2-methylpropanoyl-CoA:(acceptor) 2,3-oxidoreductase (MNXR59384_i), EC 1.3.8.1, 1.3.8.7, 1.3.99.-, 1.3.99.12
   AH2 + methacrylyl-CoA <=> isobutyryl-CoA + an oxidized electron acceptor  (intracellular)
   Genes: PLES_27441 or PLES_31011 or PLES_37931 or PLES_41341 or PLES_44371 or PLES_48141 or PLES_53821 or PLES_54101

35. (S)-2-methylbutanoyl-CoA:acceptor 2,3-oxidoreductase (MNXR57763_i), EC 1.3.8.1, 1.3.8.7, 1.3.99.12, 1.3.99.2, 1.3.99.3
   AH2 + 2-methylbut-2-enoyl-CoA <=> 2-methylbutanoyl-CoA + an oxidized electron acceptor  (intracellular)
   Genes: PLES_27441 or PLES_31011 or PLES_37931 or PLES_41341 or PLES_44371 or PLES_48141 or PLES_53821 or PLES_54101

Genes: PLES_26171, PLES_30541, PLES_37401, PLES_52141, PLES_37411, PLES_37421, PLES_30551, PLES_30561, PLES_30571, PLES_07751, PLES_07761, PLES_07771, PLES_16431, PLES_16441, PLES_16451, PLES_54041, PLES_54051, PLES_10521, PLES_14451, PLES_27411, PLES_33221, PLES_35931, PLES_51701, PLES_33121, MetaCyc_GHJW_3355_MONOMER, PLES_33231, PLES_33241, PLES_16421, PLES_33101, MetaCyc_GHJW_3353_MONOMER, PLES_33091, PLES_33111, PLES_16341, PLES_20481, PLES_35061, PLES_35811, PLES_35921, PLES_33081, PLES_27441, PLES_31011, PLES_37931, PLES_41341, PLES_44371, PLES_48141, PLES_53821, PLES_54021, MetaCyc_GHJW_1660_MONOMER, PLES_22371, MetaCyc_GHJW_5491_MONOMER, PLES_16061, PLES_20491, PLES_21231, PLES_14641, PLES_17531, PLES_46001, MetaCyc_GHJW_1482_MONOMER, MetaCyc_GHJW_1772_MONOMER, MetaCyc_GHJW_3801_MONOMER, MetaCyc_GHJW_4659_MONOMER, PLES_09541, PLES_33381, PLES_42961, PLES_52851, PLES_01311, PLES_14631, PLES_45961, PLES_54101, PLES_01331, PLES_57081, MetaCyc_GHJW_263_MONOMER